Pathway: Nucleotide metabolism - Lipotes vexillifer (Yangtze River dolphin)
KEGG pathway lve01232
Organism: Lipotes vexillifer (Yangtze River dolphin) (Eukaryotes > Animals > Mammals > Artiodactyla)
Derived from the reference map by orthology, which does not show that the pathway is active here.
Class: Pathway map

[Deoxyribonucleotide biosynthesis, ADP/GDP/CDP/UDP => dATP/dGTP/dCTP/dUTP (module M00053, complete in this genome)]
1) ADP => dADP. dADP + Thioredoxin disulfide + H2O <=> Thioredoxin + ADP (R02017, EC 1.17.4.1). Catalysed by ribonucleoside-diphosphate reductase subunit M1: RRM1 (103086289); ribonucleoside-diphosphate reductase subunit M2: RRM2 (103084791), RRM2B (103085179).
2) dADP <=> dATP. ATP + dADP <=> ADP + dATP (R01137, EC 2.7.4.6). Catalysed by nucleoside-diphosphate kinase: NME7 (103068448), NME3 (103070725), NME2 (103080718), NME1 (103081163), NME4 (103083854), NME6 (103086487); adenylate/nucleoside-diphosphate kinase: AK9 (103090345).
3) New starting compound: GDP => dGDP. dGDP + Thioredoxin disulfide + H2O <=> GDP + Thioredoxin (R02019, EC 1.17.4.1). Catalysed by ribonucleoside-diphosphate reductase subunit M1: RRM1; ribonucleoside-diphosphate reductase subunit M2: RRM2, RRM2B.
4) dGDP <=> dGTP. ATP + dGDP <=> ADP + dGTP (R01857, EC 2.7.4.6). Catalysed by nucleoside-diphosphate kinase: NME7, NME3, NME2, NME1, NME4, NME6; adenylate/nucleoside-diphosphate kinase: AK9.
5) New starting compound: CDP => dCDP. dCDP + Thioredoxin disulfide + H2O <=> Thioredoxin + CDP (R02024, EC 1.17.4.1). Catalysed by ribonucleoside-diphosphate reductase subunit M1: RRM1; ribonucleoside-diphosphate reductase subunit M2: RRM2, RRM2B.
6) dCDP <=> dCTP. ATP + dCDP <=> ADP + dCTP (R02326, EC 2.7.4.6). Catalysed by nucleoside-diphosphate kinase: NME7, NME3, NME2, NME1, NME4, NME6; adenylate/nucleoside-diphosphate kinase: AK9.
7) New starting compound: UDP <=> dUDP. dUDP + Thioredoxin disulfide + H2O <=> Thioredoxin + UDP (R02018, EC 1.17.4.1). Catalysed by ribonucleoside-diphosphate reductase subunit M1: RRM1; ribonucleoside-diphosphate reductase subunit M2: RRM2, RRM2B.
8) dUDP <=> dUTP. ATP + dUDP <=> ADP + dUTP (R02331, EC 2.7.4.6). Catalysed by nucleoside-diphosphate kinase: NME7, NME3, NME2, NME1, NME4, NME6; adenylate/nucleoside-diphosphate kinase: AK9.

[Adenine ribonucleotide degradation, AMP => Urate (module M00958, complete in this genome)]
1) AMP => IMP. AMP + H2O <=> IMP + Ammonia (R00181, EC 3.5.4.6). Catalysed by AMP deaminase: AMPD2 (103078898), AMPD3 (103088000), AMPD1 (103090507).
2) IMP => Inosine. IMP + H2O <=> Inosine + Orthophosphate (R01126, EC 3.1.3.5). Catalysed by 5'-nucleotidase: NT5M (103070154), NT5C1B (103077214), NT5C2 (103082017), NT5C (103082671), NT5C1A (103087902); 5'-nucleotidase: NT5E (103075957).
3) From the substrate of step 1: AMP => Adenosine. AMP + H2O <=> Adenosine + Orthophosphate (R00183, EC 3.1.3.5). Catalysed by 5'-nucleotidase: NT5M, NT5C1B, NT5C2, NT5C, NT5C1A; 5'-nucleotidase: NT5E.
4) Adenosine => Inosine. Adenosine + H2O <=> Inosine + Ammonia (R01560, EC 3.5.4.4). Catalysed by adenosine deaminase: ADA (103077300); purine-nucleoside/S-methyl-5'-thioadenosine phosphorylase / adenosine deaminase: LACC1 (103079724); adenosine deaminase CECR1: ADA2 (103087803).
5) Inosine <=> Hypoxanthine. Inosine + Orthophosphate <=> Hypoxanthine + alpha-D-Ribose 1-phosphate (R01863, EC 2.4.2.1). Catalysed by purine-nucleoside phosphorylase: PNP (103084715); purine-nucleoside/S-methyl-5'-thioadenosine phosphorylase / adenosine deaminase: LACC1.
6) Hypoxanthine => Xanthine. Hypoxanthine + NAD+ + H2O <=> Xanthine + NADH + H+ (R01768, EC 1.17.1.4). Catalysed by xanthine dehydrogenase/oxidase: XDH (103084498). Alternatively: Hypoxanthine + Oxygen + H2O <=> Xanthine + Hydrogen peroxide (R01769, EC 1.17.3.2). Catalysed by xanthine dehydrogenase/oxidase: XDH.
7) Xanthine => Urate. Xanthine + NAD+ + H2O <=> Urate + NADH + H+ (R02103, EC 1.17.1.4). Catalysed by xanthine dehydrogenase/oxidase: XDH. Alternatively: Xanthine + H2O + Oxygen <=> Urate + Hydrogen peroxide (R02107, EC 1.17.3.2). Catalysed by xanthine dehydrogenase/oxidase: XDH.

[Pyrimidine deoxyribonucleotide biosynthesis, UDP => dTTP (module M00938, complete in this genome)]
1) UDP <=> dUDP. Reaction R02018 (RRM1, RRM2, RRM2B), as in step 7 of module M00053.
2) dUDP <=> dUTP. Reaction R02331 (NME7, NME3, NME2, NME1, NME4, NME6, AK9), as in step 8 of module M00053.
3) dUTP => dUMP. dUTP + H2O <=> dUMP + Diphosphate (R02100, EC 3.6.1.23). Catalysed by dUTP diphosphatase: 103078149, DUT (103089610).
4) dUMP => dTMP. dUMP + 5,10-Methylenetetrahydrofolate <=> Dihydrofolate + dTMP (R02101, EC 2.1.1.45). Catalysed by thymidylate synthase: TYMS (103071758).
5) dTMP => dTDP. ATP + dTMP <=> ADP + dTDP (R02094, EC 2.7.4.9). Catalysed by dTMP kinase: DTYMK (103085485).
6) dTDP <=> dTTP. ATP + dTDP <=> ADP + dTTP (R02093, EC 2.7.4.6). Catalysed by nucleoside-diphosphate kinase: NME7, NME3, NME2, NME1, NME4, NME6; adenylate/nucleoside-diphosphate kinase: AK9.

[Adenine ribonucleotide biosynthesis, IMP => ADP,ATP (module M00049, complete in this genome)]
1) IMP => N6-(1,2-Dicarboxyethyl)-AMP. GTP + IMP + L-Aspartate <=> GDP + Orthophosphate + N6-(1,2-Dicarboxyethyl)-AMP (R01135, EC 6.3.4.4). Catalysed by adenylosuccinate synthase: ADSS1 (103077088), ADSS2 (103080154).
2) N6-(1,2-Dicarboxyethyl)-AMP => AMP. N6-(1,2-Dicarboxyethyl)-AMP <=> Fumarate + AMP (R01083, EC 4.3.2.2). Catalysed by adenylosuccinate lyase: ADSL (103081224).
3) AMP <=> ADP. ATP + AMP <=> 2 ADP (R00127, EC 2.7.4.3). Catalysed by adenylate kinase: AK4 (103073520), AK2 (103075802), 103077831, AK5 (103084886), AK1 (103085412), AK7 (103087234), AK8 (103088720); adenylate kinase: AK6 (103091485); adenylate/nucleoside-diphosphate kinase: AK9. Alternatively: Nucleoside triphosphate + AMP <=> NDP + ADP (R00333, EC 2.7.4.10). Catalysed by nucleoside-triphosphate--adenylate kinase: AK3 (103076093).
4) ADP <=> ATP. ATP + NDP <=> ADP + Nucleoside triphosphate (R00331, EC 2.7.4.6). Catalysed by nucleoside-diphosphate kinase: NME7, NME3, NME2, NME1, NME4, NME6; adenylate/nucleoside-diphosphate kinase: AK9.

[Guanine ribonucleotide biosynthesis, IMP => GDP,GTP (module M00050, complete in this genome)]
1) IMP => Xanthosine 5'-phosphate. IMP + NAD+ + H2O <=> Xanthosine 5'-phosphate + NADH + H+ (R01130, EC 1.1.1.205). Catalysed by IMP dehydrogenase: IMPDH2 (103070134), IMPDH1 (103082382).
2) Xanthosine 5'-phosphate => GMP. ATP + Xanthosine 5'-phosphate + Ammonia <=> AMP + Diphosphate + GMP (R01230, EC 6.3.5.2). Catalysed by GMP synthase (glutamine-hydrolysing): GMPS (103077468). Alternatively: ATP + Xanthosine 5'-phosphate + L-Glutamine + H2O <=> AMP + Diphosphate + GMP + L-Glutamate (R01231, EC 6.3.5.2). Catalysed by GMP synthase (glutamine-hydrolysing): GMPS.
3) GMP <=> GDP. ATP + GMP <=> ADP + GDP (R00332, EC 2.7.4.8). Catalysed by guanylate kinase: GUK1 (103089001).
4) GDP <=> GTP. ATP + GDP <=> ADP + GTP (R00330, EC 2.7.4.6). Catalysed by nucleoside-diphosphate kinase: NME7, NME3, NME2, NME1, NME4, NME6; adenylate/nucleoside-diphosphate kinase: AK9.

[Pyrimidine ribonucleotide biosynthesis, UMP => UDP/UTP,CDP/CTP (module M00052, complete in this genome)]
1) UMP <=> UDP. ATP + UMP <=> ADP + UDP (R00158, EC 2.7.4.14). Catalysed by UMP-CMP kinase: CMPK1 (103083702); UMP-CMP kinase 2, mitochondrial: CMPK2 (103070255).
2) UDP <=> UTP. ATP + UDP <=> ADP + UTP (R00156, EC 2.7.4.6). Catalysed by nucleoside-diphosphate kinase: NME7, NME3, NME2, NME1, NME4, NME6; adenylate/nucleoside-diphosphate kinase: AK9.
3) UTP => CTP. ATP + UTP + Ammonia <=> ADP + Orthophosphate + CTP (R00571, EC 6.3.4.2). Catalysed by CTP synthase: CTPS1 (103079585), CTPS2 (103082128). Alternatively: ATP + UTP + L-Glutamine + H2O <=> ADP + Orthophosphate + CTP + L-Glutamate (R00573, EC 6.3.4.2). Catalysed by CTP synthase: CTPS1, CTPS2.
4) CTP <=> CDP. ATP + CDP <=> ADP + CTP (R00570, EC 2.7.4.6). Catalysed by nucleoside-diphosphate kinase: NME7, NME3, NME2, NME1, NME4, NME6; adenylate/nucleoside-diphosphate kinase: AK9.

[Guanine ribonucleotide degradation, GMP => Urate (module M00959, complete in this genome)]
1) GMP => Guanosine. GMP + H2O <=> Guanosine + Orthophosphate (R01227, EC 3.1.3.5). Catalysed by 5'-nucleotidase: NT5M, NT5C1B, NT5C2, NT5C, NT5C1A; 5'-nucleotidase: NT5E.
2) Guanosine <=> Guanine. Guanosine + Orthophosphate <=> Guanine + alpha-D-Ribose 1-phosphate (R02147, EC 2.4.2.1). Catalysed by purine-nucleoside phosphorylase: PNP; purine-nucleoside/S-methyl-5'-thioadenosine phosphorylase / adenosine deaminase: LACC1.
3) Guanine => Xanthine. Guanine + H2O <=> Xanthine + Ammonia (R01676, EC 3.5.4.3). Catalysed by guanine deaminase: GDA (103084037).
4) Xanthine => Urate. Reaction R02103 (XDH), as in step 7 of module M00958. Alternatively: Reaction R02107 (XDH), as in step 7 of module M00958.

[Further reactions]
  ADP => AMP. ADP + H2O <=> AMP + Orthophosphate (R00122, EC 3.6.1.5). Catalysed by apyrase: ENTPD3 (103069223), ENTPD1 (103078660), ENTPD8 (103080594).
  Adenine <=> AMP. AMP + Diphosphate <=> Adenine + 5-Phospho-alpha-D-ribose 1-diphosphate (R00190, EC 2.4.2.7). Catalysed by adenine phosphoribosyltransferase: APRT (103068406).
  Hypoxanthine => IMP. IMP + Diphosphate <=> Hypoxanthine + 5-Phospho-alpha-D-ribose 1-diphosphate (R01132, EC 2.4.2.8). Catalysed by hypoxanthine phosphoribosyltransferase: 103079615, HPRT1 (103084445).
  GDP => GMP. GDP + H2O <=> GMP + Orthophosphate (R00328, EC 3.6.1.5, 3.6.1.6). Catalysed by apyrase: ENTPD3, ENTPD1, ENTPD8; ectonucleoside triphosphate diphosphohydrolase 5/6: ENTPD6 (103072735), ENTPD5 (103076010); soluble calcium-activated nucleotidase 1: CANT1 (103069753); ectonucleoside triphosphate diphosphohydrolase 4: ENTPD4 (103090675).
  GMP => IMP. IMP + Ammonia + NADP+ <=> GMP + NADPH + H+ (R01134, EC 1.7.1.7). Catalysed by GMP reductase: GMPR2 (103072899), GMPR (103091304).
  Deoxyguanosine => dGMP. ATP + Deoxyguanosine <=> ADP + dGMP (R01967, EC 2.7.1.113). Catalysed by deoxycitidine/deoxyadenosine/deoxyguanosine kinase: DCK (103071330); deoxyguanosine kinase: DGUOK (103078390).
  dGMP => Deoxyguanosine. dGMP + H2O <=> Deoxyguanosine + Orthophosphate (R01968, EC 3.1.3.5, 3.1.3.89). Catalysed by 5'-nucleotidase: NT5M, NT5C1B, NT5C2, NT5C, NT5C1A; 5'-deoxynucleotidase: HDDC2 (103081091); 5'-nucleotidase: NT5E.
  Deoxyguanosine <=> Guanine. Deoxyguanosine + Orthophosphate <=> Guanine + 2-Deoxy-D-ribose 1-phosphate (R01969, EC 2.4.2.1). Catalysed by purine-nucleoside phosphorylase: PNP.
  Guanine => GMP. GMP + Diphosphate <=> Guanine + 5-Phospho-alpha-D-ribose 1-diphosphate (R01229, EC 2.4.2.8). Catalysed by hypoxanthine phosphoribosyltransferase: 103079615, HPRT1.
  dGMP <=> dGDP. ATP + dGMP <=> ADP + dGDP (R02090, EC 2.7.4.8). Catalysed by guanylate kinase: GUK1.
  CDP => CMP. CDP + H2O <=> CMP + Orthophosphate (R00514, EC 3.6.1.5). Catalysed by apyrase: ENTPD3, ENTPD1, ENTPD8.
  UMP => Uridine. UMP + H2O <=> Uridine + Orthophosphate (R00963, EC 3.1.3.5). Catalysed by 5'-nucleotidase: NT5M, NT5C1B, NT5C2, NT5C, NT5C1A; 5'-nucleotidase: NT5E.
  Uridine => UMP. ATP + Uridine <=> ADP + UMP (R00964, EC 2.7.1.48). Catalysed by uridine kinase: UCK1 (103068978), UCKL1 (103081524), UCK2 (103084145).
  Uridine => UMP. GTP + Uridine <=> GDP + UMP (R00968, EC 2.7.1.48). Catalysed by uridine kinase: UCK1, UCKL1, UCK2.
  Uridine <=> Uracil. Uridine + Orthophosphate <=> Uracil + alpha-D-Ribose 1-phosphate (R01876, EC 2.4.2.3). Catalysed by uridine phosphorylase: UPP2 (103085738), UPP1 (103087797).
  CMP => Cytidine. CMP + H2O <=> Cytidine + Orthophosphate (R00511, EC 3.1.3.5, 3.1.3.91). Catalysed by 5'-nucleotidase: NT5M, NT5C1B, NT5C2, NT5C, NT5C1A; 5'-nucleotidase: NT5E; 7-methylguanosine nucleotidase: NT5C3B (103076494), NT5C3A (103089574).
  Cytidine => CMP. ATP + Cytidine <=> ADP + CMP (R00513, EC 2.7.1.48). Catalysed by uridine kinase: UCK1, UCKL1, UCK2.
  CMP <=> CDP. ATP + CMP <=> ADP + CDP (R00512, EC 2.7.4.14). Catalysed by UMP-CMP kinase: CMPK1; UMP-CMP kinase 2, mitochondrial: CMPK2.
  Cytidine => CMP. GTP + Cytidine <=> GDP + CMP (R00517, EC 2.7.1.48). Catalysed by uridine kinase: UCK1, UCKL1, UCK2.
  Cytidine => Uridine. Cytidine + H2O <=> Uridine + Ammonia (R01878, EC 3.5.4.5). Catalysed by cytidine deaminase: CDA (103070377).
  dCTP => dCMP. dCTP + H2O <=> dCMP + Diphosphate (R01668, EC 3.6.1.12). Catalysed by dCTP diphosphatase: DCTPP1 (103086998).
  dCMP => dUMP. dCMP + H2O <=> dUMP + Ammonia (R01663, EC 3.5.4.12). Catalysed by dCMP deaminase: 103077453, 103084202.
  dUMP => dUDP. ATP + dUMP <=> ADP + dUDP (R02098, EC 2.7.4.9). Catalysed by dTMP kinase: DTYMK.
  dUMP => Deoxyuridine. dUMP + H2O <=> Deoxyuridine + Orthophosphate (R02102, EC 3.1.3.5, 3.1.3.89). Catalysed by 5'-nucleotidase: NT5M, NT5C1B, NT5C2, NT5C, NT5C1A; 5'-deoxynucleotidase: HDDC2; 5'-nucleotidase: NT5E.
  Deoxyuridine => dUMP. ATP + Deoxyuridine <=> ADP + dUMP (R02099, EC 2.7.1.21). Catalysed by thymidine kinase: TK1 (103072599), TK2 (103075173).
  dCMP => Deoxycytidine. dCMP + H2O <=> Deoxycytidine + Orthophosphate (R01664, EC 3.1.3.5, 3.1.3.89). Catalysed by 5'-nucleotidase: NT5M, NT5C1B, NT5C2, NT5C, NT5C1A; 5'-deoxynucleotidase: HDDC2; 5'-nucleotidase: NT5E.
  Deoxycytidine => dCMP. ATP + Deoxycytidine <=> ADP + dCMP (R01666, EC 2.7.1.74). Catalysed by deoxycitidine/deoxyadenosine/deoxyguanosine kinase: DCK.
  dCMP <=> dCDP. ATP + dCMP <=> ADP + dCDP (R01665, EC 2.7.4.14). Catalysed by UMP-CMP kinase: CMPK1; UMP-CMP kinase 2, mitochondrial: CMPK2.
  Deoxycytidine => Deoxyuridine. Deoxycytidine + H2O <=> Deoxyuridine + Ammonia (R02485, EC 3.5.4.5). Catalysed by cytidine deaminase: CDA.
  dTMP => Thymidine. dTMP + H2O <=> Thymidine + Orthophosphate (R01569, EC 3.1.3.5, 3.1.3.89). Catalysed by 5'-nucleotidase: NT5M, NT5C1B, NT5C2, NT5C, NT5C1A; 5'-deoxynucleotidase: HDDC2; 5'-nucleotidase: NT5E.
  Thymidine => dTMP. ATP + Thymidine <=> ADP + dTMP (R01567, EC 2.7.1.21). Catalysed by thymidine kinase: TK1, TK2.
  Thymidine <=> Thymine. Thymidine + Orthophosphate <=> Thymine + 2-Deoxy-D-ribose 1-phosphate (R01570, EC 2.4.2.4). Catalysed by thymidine phosphorylase: TYMP (103082400).
  dTDP => dTMP. dTDP + H2O <=> dTMP + Orthophosphate (R02092, EC 3.6.1.5). Catalysed by apyrase: ENTPD3, ENTPD1, ENTPD8.
  dTTP => dTDP. dTTP + H2O <=> dTDP + Orthophosphate (R02095, EC 3.6.1.5). Catalysed by apyrase: ENTPD3, ENTPD1, ENTPD8.
  dTTP => dTMP. dTTP + H2O <=> dTMP + Diphosphate (R11323, EC 3.6.1.9, 3.6.1.-). Catalysed by ectonucleotide pyrophosphatase/phosphodiesterase family member 1/3: ENPP1 (103081505), ENPP3 (103081773); putative bifunctional nucleoside triphosphate pyrophosphatase / methyltransferase: ASMTL (103086931).
  Adenosine <=> AMP. ATP + Adenosine <=> ADP + AMP (R00185, EC 2.7.1.20). Catalysed by adenosine kinase: ADK (103090355).
  Adenosine <=> Adenine. Adenosine + Orthophosphate <=> Adenine + alpha-D-Ribose 1-phosphate (R01561, EC 2.4.2.1). Catalysed by purine-nucleoside phosphorylase: PNP; purine-nucleoside/S-methyl-5'-thioadenosine phosphorylase / adenosine deaminase: LACC1.
  Xanthine => Xanthosine 5'-phosphate. Xanthosine 5'-phosphate + Diphosphate <=> Xanthine + 5-Phospho-alpha-D-ribose 1-diphosphate (R02142, EC 2.4.2.8). Catalysed by hypoxanthine phosphoribosyltransferase: 103079615, HPRT1.
  Xanthosine 5'-phosphate => Xanthosine. Xanthosine 5'-phosphate + H2O <=> Xanthosine + Orthophosphate (R02719, EC 3.1.3.5). Catalysed by 5'-nucleotidase: NT5M, NT5C1B, NT5C2, NT5C, NT5C1A; 5'-nucleotidase: NT5E.
  Xanthosine <=> Xanthine. Xanthosine + Orthophosphate <=> Xanthine + alpha-D-Ribose 1-phosphate (R02297, EC 2.4.2.1). Catalysed by purine-nucleoside phosphorylase: PNP.
  ATP => ADP. ATP + H2O <=> ADP + Orthophosphate (R00086, EC 3.6.1.15, 3.6.1.5, 3.6.1.-). Catalysed by adenosinetriphosphatase: ENTPD2 (103078102); apyrase: ENTPD3, ENTPD1, ENTPD8; nucleoside-triphosphatase: NTPCR (103086970).
  ATP => AMP. ATP + H2O <=> AMP + Diphosphate (R00087, EC 3.6.1.9). Catalysed by ectonucleotide pyrophosphatase/phosphodiesterase family member 1/3: ENPP1, ENPP3.
  GTP => GDP. GTP + H2O <=> GDP + Orthophosphate (R00335, EC 3.6.1.5). Catalysed by apyrase: ENTPD3, ENTPD1, ENTPD8.
  GTP => GMP. GTP + H2O <=> GMP + Diphosphate (R00426, EC 3.6.1.9). Catalysed by ectonucleotide pyrophosphatase/phosphodiesterase family member 1/3: ENPP1, ENPP3.
  UTP => UDP. UTP + H2O <=> UDP + Orthophosphate (R00159, EC 3.6.1.5). Catalysed by apyrase: ENTPD3, ENTPD1, ENTPD8.
  UTP => UMP. UTP + H2O <=> UMP + Diphosphate (R00662, EC 3.6.1.9, 3.6.1.-). Catalysed by ectonucleotide pyrophosphatase/phosphodiesterase family member 1/3: ENPP1, ENPP3; putative bifunctional nucleoside triphosphate pyrophosphatase / methyltransferase: ASMTL.
  CTP => CMP. CTP + H2O <=> CMP + Diphosphate (R00515, EC 3.6.1.9, 3.6.1.-). Catalysed by ectonucleotide pyrophosphatase/phosphodiesterase family member 1/3: ENPP1, ENPP3; putative bifunctional nucleoside triphosphate pyrophosphatase / methyltransferase: ASMTL.
  CTP => CDP. CTP + H2O <=> CDP + Orthophosphate (R00569, EC 3.6.1.5). Catalysed by apyrase: ENTPD3, ENTPD1, ENTPD8.
  XTP => Xanthosine 5'-phosphate. XTP + H2O <=> Xanthosine 5'-phosphate + Diphosphate (R02720, EC 3.6.1.66). Catalysed by XTP/dITP diphosphohydrolase: ITPA (103078219).
  dIDP <=> dITP. ATP + dIDP <=> ADP + dITP (R03530, EC 2.7.4.6). Catalysed by nucleoside-diphosphate kinase: NME7, NME3, NME2, NME1, NME4, NME6; adenylate/nucleoside-diphosphate kinase: AK9.
  dITP => 2'-Deoxyinosine 5'-phosphate. dITP + H2O <=> 2'-Deoxyinosine 5'-phosphate + Diphosphate (R03531, EC 3.6.1.66). Catalysed by XTP/dITP diphosphohydrolase: ITPA.
  2'-Deoxyinosine 5'-phosphate => Deoxyinosine. 2'-Deoxyinosine 5'-phosphate + H2O <=> Deoxyinosine + Orthophosphate (R12958, EC 3.1.3.5, 3.1.3.89). Catalysed by 5'-nucleotidase: NT5M, NT5C1B, NT5C2, NT5C, NT5C1A; 5'-deoxynucleotidase: HDDC2; 5'-nucleotidase: NT5E.
  Deoxyinosine <=> Hypoxanthine. Deoxyinosine + Orthophosphate <=> Hypoxanthine + 2-Deoxy-D-ribose 1-phosphate (R02748, EC 2.4.2.1). Catalysed by purine-nucleoside phosphorylase: PNP.
  dIDP => 2'-Deoxyinosine 5'-phosphate. dIDP + H2O <=> 2'-Deoxyinosine 5'-phosphate + Orthophosphate (R10235, EC 3.6.1.64). Catalysed by U8 snoRNA-decapping enzyme: NUDT16 (103090159).
  ITP => IDP. ITP + H2O <=> IDP + Orthophosphate (R00719, EC 3.6.1.5). Catalysed by apyrase: ENTPD3, ENTPD1, ENTPD8.
  IDP <=> ITP. ATP + IDP <=> ADP + ITP (R00722, EC 2.7.4.6). Catalysed by nucleoside-diphosphate kinase: NME7, NME3, NME2, NME1, NME4, NME6; adenylate/nucleoside-diphosphate kinase: AK9.
  IDP => IMP. IDP + H2O <=> IMP + Orthophosphate (R00961, EC 3.6.1.5, 3.6.1.6, 3.6.1.64). Catalysed by apyrase: ENTPD3, ENTPD1, ENTPD8; ectonucleoside triphosphate diphosphohydrolase 5/6: ENTPD6, ENTPD5; soluble calcium-activated nucleotidase 1: CANT1; ectonucleoside triphosphate diphosphohydrolase 4: ENTPD4; U8 snoRNA-decapping enzyme: NUDT16.
  dAMP <=> dADP. ATP + dAMP <=> ADP + dADP (R01547, EC 2.7.4.3). Catalysed by adenylate kinase: AK4, AK2, 103077831, AK5, AK1, AK7, AK8; adenylate kinase: AK6; adenylate/nucleoside-diphosphate kinase: AK9.
  dAMP => Deoxyadenosine. dAMP + H2O <=> Deoxyadenosine + Orthophosphate (R02088, EC 3.1.3.5, 3.1.3.89). Catalysed by 5'-nucleotidase: NT5M, NT5C1B, NT5C2, NT5C, NT5C1A; 5'-deoxynucleotidase: HDDC2; 5'-nucleotidase: NT5E.
  Deoxyadenosine => dAMP. ATP + Deoxyadenosine <=> ADP + dAMP (R02089, EC 2.7.1.76). Catalysed by deoxycitidine/deoxyadenosine/deoxyguanosine kinase: DCK.
  Deoxyadenosine => Deoxyinosine. Deoxyadenosine + H2O <=> Deoxyinosine + Ammonia (R02556, EC 3.5.4.4). Catalysed by adenosine deaminase: ADA; adenosine deaminase CECR1: ADA2.
  Deoxyadenosine <=> Adenine. Deoxyadenosine + Orthophosphate <=> Adenine + 2-Deoxy-D-ribose 1-phosphate (R02557, EC 2.4.2.1). Catalysed by purine-nucleoside phosphorylase: PNP.

[Modules complete in this genome]
  Adenine ribonucleotide biosynthesis, IMP => ADP,ATP (M00049)
  Guanine ribonucleotide biosynthesis, IMP => GDP,GTP (M00050)
  Pyrimidine ribonucleotide biosynthesis, UMP => UDP/UTP,CDP/CTP (M00052)
  Deoxyribonucleotide biosynthesis, ADP/GDP/CDP/UDP => dATP/dGTP/dCTP/dUTP (M00053)
  Pyrimidine deoxyribonucleotide biosynthesis, UDP => dTTP (M00938)
  Guanine ribonucleotide degradation, GMP => Urate (M00959)
  Adenine ribonucleotide degradation, AMP => Urate (M00958)
